A KEGG organism pathway
Organism: Acinetobacter towneri (Prokaryotes > Bacteria > other Gammaproteobacteria > Acinetobacter) (part 7 of 7)
Derived from the reference map by orthology, which does not show that the pathway is active here.

Further reactions:
- myo-Inositol 4-phosphate <=> myo-Inositol. myo-Inositol 4-phosphate + H2O <=> myo-Inositol + Orthophosphate (R01186, EC 3.1.3.25). Catalysed by myo-inositol-1(or 4)-monophosphatase: J4G44_01100.
- 4-Aminobutyraldehyde <=> 4-Aminobutanoate. 4-Aminobutyraldehyde + NADP+ + H2O <=> 4-Aminobutanoate + NADPH + H+ (R01986, EC 1.2.1.3). Catalysed by aldehyde dehydrogenase (NAD+): J4G44_08140.
- 4-Aminobutyraldehyde <=> 4-Aminobutanoate. 4-Aminobutyraldehyde + NAD+ + H2O <=> 4-Aminobutanoate + NADH + H+ (R02549, EC 1.2.1.3). Catalysed by aldehyde dehydrogenase (NAD+): J4G44_08140.
- 5-Hydroxy-N-formylkynurenine <=> 5-Hydroxykynurenine. 5-Hydroxy-N-formylkynurenine + H2O <=> 5-Hydroxykynurenine + Formate (R04911, EC 3.5.1.9). Catalysed by arylformamidase: J4G44_03805.
- 3,4-Dihydroxymandelaldehyde <=> 3,4-Dihydroxyphenylethyleneglycol. 3,4-Dihydroxyphenylethyleneglycol + NAD+ <=> 3,4-Dihydroxymandelaldehyde + NADH + H+ (R04880, EC 1.1.1.1). Catalysed by alcohol dehydrogenase: J4G44_05690, J4G44_09515; S-(hydroxymethyl)glutathione dehydrogenase / alcohol dehydrogenase: J4G44_08750; alcohol dehydrogenase: J4G44_07845.
- 3'-Phosphoadenylyl sulfate <=> Adenylyl sulfate. 3'-Phosphoadenylyl sulfate + H2O <=> Adenylyl sulfate + Orthophosphate (R00508, EC 3.1.3.7). Catalysed by 3'(2'), 5'-bisphosphate nucleotidase: J4G44_08310.
- sn-Glycerol 3-phosphate <=> Glycerone phosphate. sn-Glycerol 3-phosphate + NAD+ <=> Glycerone phosphate + NADH + H+ (R00842, EC 1.1.1.94). Catalysed by glycerol-3-phosphate dehydrogenase (NAD(P)+): J4G44_07500.
- sn-Glycerol 3-phosphate <=> Glycerone phosphate. sn-Glycerol 3-phosphate + NADP+ <=> Glycerone phosphate + NADPH + H+ (R00844, EC 1.1.1.94). Catalysed by glycerol-3-phosphate dehydrogenase (NAD(P)+): J4G44_07500.
- sn-Glycerol 3-phosphate <=> Glycerol. ATP + Glycerol <=> ADP + sn-Glycerol 3-phosphate (R00847, EC 2.7.1.30). Catalysed by glycerol kinase: glpK (J4G44_11835).
- 1-Organyl-2-lyso-sn-glycero-3-phosphocholine <=> 1-Radyl-2-acyl-sn-glycero-3-phosphocholine. 1-Radyl-2-acyl-sn-glycero-3-phosphocholine + H2O <=> 1-Organyl-2-lyso-sn-glycero-3-phosphocholine + Carboxylate (R07387, EC 3.1.1.4). Catalysed by phospholipase A1/A2: J4G44_09160.
- 1,2-Diacyl-sn-glycerol <=> Phosphatidate. ATP + 1,2-Diacyl-sn-glycerol <=> ADP + Phosphatidate (R02240, EC 2.7.1.107). Catalysed by diacylglycerol kinase (ATP): J4G44_11110.
- 1-Aminocyclopropane-1-carboxylate <=> 2-Oxobutanoate. 1-Aminocyclopropane-1-carboxylate + H2O <=> 2-Oxobutanoate + Ammonia (R00997, EC 3.5.99.7). Catalysed by 1-aminocyclopropane-1-carboxylate deaminase: J4G44_11565.
- CDP-diacylglycerol <=> Phosphatidylglycerophosphate. CDP-diacylglycerol + sn-Glycerol 3-phosphate <=> CMP + Phosphatidylglycerophosphate (R01801, EC 2.7.8.5). Catalysed by CDP-diacylglycerol---glycerol-3-phosphate 3-phosphatidyltransferase: pgsA (J4G44_03915).
- Phosphatidylglycerophosphate <=> Phosphatidylglycerol. Phosphatidylglycerophosphate + H2O <=> Phosphatidylglycerol + Orthophosphate (R02029, EC 3.1.3.27). Catalysed by phosphatidylglycerophosphatase A: J4G44_01750.
- Cardiolipin <=> Phosphatidylglycerol. Phosphatidylglycerol + Phosphatidylethanolamine <=> Cardiolipin + Ethanolamine (R11062, EC 2.7.8.-). Catalysed by cardiolipin synthase C: J4G44_05135, J4G44_08755.
- D-Glucose 6-phosphate <=> D-Fructose 6-phosphate (R00771, EC 5.3.1.9). Catalysed by glucose-6-phosphate isomerase: pgi.
- Cys-Gly <=> Glycine + L-Cysteine. Cys-Gly + H2O <=> L-Cysteine + Glycine (R00899, EC 3.4.11.1, 3.4.11.2). Catalysed by leucyl aminopeptidase: J4G44_03510; aminopeptidase N: pepN (J4G44_09600).
- Glutathione <=> R-S-Glutathione. RX + Glutathione <=> Halide + R-S-Glutathione (R03522, EC 2.5.1.18). Catalysed by glutathione S-transferase: J4G44_02010, J4G44_03010, J4G44_07450, J4G44_07685.
- R-S-Cysteinylglycine <=> S-Substituted L-cysteine. R-S-Cysteinylglycine + H2O <=> S-Substituted L-cysteine + Glycine (R04951, EC 3.4.11.1, 3.4.11.2). Catalysed by leucyl aminopeptidase: J4G44_03510; aminopeptidase N: pepN.
- Glutathione disulfide <=> Glutathione. 2 Glutathione + NADP+ <=> Glutathione disulfide + NADPH + H+ (R00115, EC 1.8.1.7). Catalysed by glutathione reductase (NADPH): gorA (J4G44_09595).
- Glutathione disulfide <=> Glutathione. Hydrogen peroxide + 2 Glutathione <=> Glutathione disulfide + 2 H2O (R00274, EC 1.11.1.9). Catalysed by glutathione peroxidase: J4G44_03255, J4G44_07645.
- Nitroalkane <=> Nitrite. Ethylnitronate + Oxygen + Reduced FMN <=> Acetaldehyde + Nitrite + FMN + H2O (R00025, EC 1.13.12.16). Catalysed by nitronate monooxygenase: J4G44_10060.
- L-Asparagine <=> L-Aspartate. L-Asparagine + H2O <=> L-Aspartate + Ammonia (R00485, EC 3.5.1.1). Catalysed by L-asparaginase: J4G44_04555.
- ITP <=> IMP. ITP + H2O <=> IMP + Diphosphate (R00720, EC 3.6.1.66). Catalysed by XTP/dITP diphosphohydrolase: rdgB; nucleoside triphosphate diphosphatase: mazG.
- ITP <=> IDP. ATP + IDP <=> ADP + ITP (R00722, EC 2.7.4.6). Catalysed by nucleoside-diphosphate kinase: ndk.
- Ethanol <=> Acetaldehyde. Ethanol + NADP+ <=> Acetaldehyde + NADPH + H+ (R00746, EC 1.1.1.2). Catalysed by alcohol/geraniol dehydrogenase (NADP+): J4G44_02260.
- Ethanol <=> Acetaldehyde. Ethanol + NAD+ <=> Acetaldehyde + NADH + H+ (R00754, EC 1.1.1.1). Catalysed by alcohol dehydrogenase: J4G44_05690, J4G44_09515; S-(hydroxymethyl)glutathione dehydrogenase / alcohol dehydrogenase: J4G44_08750; alcohol dehydrogenase: J4G44_07845.
- ADP-ribose <=> D-Ribose 5-phosphate. ADP-ribose + H2O <=> AMP + D-Ribose 5-phosphate (R01054, EC 3.6.1.13, 3.6.1.-). Catalysed by ADP-ribose diphosphatase: J4G44_03620.
- Butanal <=> Butanoyl-CoA. Butanal + CoA + NAD+ <=> Butanoyl-CoA + NADH + H+ (R01172, EC 1.2.1.10, 1.2.1.87). Catalysed by acetaldehyde/propanal dehydrogenase: J4G44_04385.
- O-Acetyl-L-homoserine <=> L-Homocysteine. O-Acetyl-L-homoserine + Hydrogen sulfide <=> L-Homocysteine + Acetate (R01287, EC 2.5.1.49). Catalysed by O-acetylhomoserine (thiol)-lyase: J4G44_01555.
- Acyl-[acyl-carrier protein] <=> trans-2,3-Dehydroacyl-[acyl-carrier protein]. Acyl-[acyl-carrier protein] + NADP+ <=> trans-2,3-Dehydroacyl-[acyl-carrier protein] + NADPH + H+ (R01404, EC 1.3.1.10). Catalysed by enoyl-[acyl-carrier protein] reductase I: J4G44_00115.
- Cob(I)alamin <=> Cobamide coenzyme. ATP + Cob(I)alamin <=> Triphosphate + Cobamide coenzyme (R01492, EC 2.5.1.17). Catalysed by cob(I)alamin adenosyltransferase: J4G44_00145.
- Deoxycytidine <=> dCMP. dCMP + H2O <=> Deoxycytidine + Orthophosphate (R01664, EC 3.1.3.5). Catalysed by 5'/3'-nucleotidase: surE.
- Pyridoxal <=> Pyridoxamine. Pyridoxamine + H2O + Oxygen <=> Pyridoxal + Ammonia + Hydrogen peroxide (R01710, EC 1.4.3.5). Catalysed by pyridoxamine 5'-phosphate oxidase: pdxH.
- Pyridoxal <=> Pyridoxine. Pyridoxine + Oxygen <=> Pyridoxal + Hydrogen peroxide (R01711, EC 1.4.3.5). Catalysed by pyridoxamine 5'-phosphate oxidase: pdxH.
- (R)-S-Lactoylglutathione <=> (R)-Lactate. (R)-S-Lactoylglutathione + H2O <=> Glutathione + (R)-Lactate (R01736, EC 3.1.2.6). Catalysed by hydroxyacylglutathione hydrolase: J4G44_04265, gloB (J4G44_07630).
- 2-Keto-D-gluconic acid <=> D-Gluconic acid. D-Gluconic acid + NADP+ <=> 2-Keto-D-gluconic acid + NADPH + H+ (R01739, EC 1.1.1.215). Catalysed by glyoxylate/hydroxypyruvate/2-ketogluconate reductase: J4G44_07545.
- O-Acetyl-L-homoserine <=> L-Homoserine. Acetyl-CoA + L-Homoserine <=> CoA + O-Acetyl-L-homoserine (R01776, EC 2.3.1.31). Catalysed by homoserine O-acetyltransferase/O-succinyltransferase: J4G44_00660.
- O-Acetyl-L-homoserine <=> L-Homocysteine. O-Acetyl-L-homoserine + Thiosulfate + Thioredoxin + H+ <=> L-Homocysteine + Sulfite + Thioredoxin disulfide + Acetate (R02026). Catalysed by O-acetylhomoserine (thiol)-lyase: J4G44_01555.
- Imidazole-4-acetaldehyde <=> Imidazole-4-acetate. Imidazole-4-acetaldehyde + NAD+ + H2O <=> Imidazole-4-acetate + NADH + H+ (R04065, EC 1.2.1.3). Catalysed by aldehyde dehydrogenase (NAD+): J4G44_08140.
- Arachidonate <=> Phosphatidylcholine. Phosphatidylcholine + H2O <=> 1-Acyl-sn-glycero-3-phosphocholine + Arachidonate (R01317, EC 3.1.1.4). Catalysed by phospholipase A1/A2: J4G44_09160.
- Nicotinamide-beta-riboside <=> Nicotinamide D-ribonucleotide. Nicotinamide D-ribonucleotide + H2O <=> Nicotinamide-beta-riboside + Orthophosphate (R02323, EC 3.1.3.5). Catalysed by 5'/3'-nucleotidase: surE.
- Nicotinamide D-ribonucleotide <=> NAD+. NAD+ + H2O <=> AMP + Nicotinamide D-ribonucleotide (R00103, EC 3.6.1.22, 3.6.1.9). Catalysed by NAD+ diphosphatase: nudC; nucleoside triphosphate diphosphatase: mazG.
- Nicotinamide D-ribonucleotide <=> Nicotinate D-ribonucleotide. Nicotinamide D-ribonucleotide + H2O <=> Nicotinate D-ribonucleotide + Ammonia (R02322, EC 3.5.1.42). Catalysed by nicotinamide-nucleotide amidase: J4G44_09070.
- Deoxyuridine <=> dUMP. dUMP + H2O <=> Deoxyuridine + Orthophosphate (R02102, EC 3.1.3.5). Catalysed by 5'/3'-nucleotidase: surE.
- (R)-S-Lactoylglutathione <=> Methylglyoxal. (R)-S-Lactoylglutathione <=> Glutathione + Methylglyoxal (R02530, EC 4.4.1.5). Catalysed by lactoylglutathione lyase: gloA (J4G44_07180).
- beta-D-Fructose 6-phosphate <=> alpha-D-Glucose 6-phosphate. alpha-D-Glucose 6-phosphate <=> beta-D-Fructose 6-phosphate (R02740, EC 5.3.1.9). Catalysed by glucose-6-phosphate isomerase: pgi.
- 3-Oxoacyl-[acyl-carrier protein] <=> (3R)-3-Hydroxyacyl-[acyl-carrier protein]. (3R)-3-Hydroxyacyl-[acyl-carrier protein] + NADP+ <=> 3-Oxoacyl-[acyl-carrier protein] + NADPH + H+ (R02767, EC 1.1.1.100). Catalysed by 3-oxoacyl-[acyl-carrier protein] reductase: fabG, J4G44_09540.
- (3R)-3-Hydroxyacyl-[acyl-carrier protein] <=> trans-2,3-Dehydroacyl-[acyl-carrier protein]. (3R)-3-Hydroxyacyl-[acyl-carrier protein] <=> trans-2,3-Dehydroacyl-[acyl-carrier protein] + H2O (R10208, EC 4.2.1.59). Catalysed by 3-hydroxyacyl-[acyl-carrier-protein] dehydratase: fabZ.
- UDP-N-acetylmuramoyl-L-alanine <=> UDP-N-acetylmuramoyl-L-alanyl-D-glutamate. ATP + UDP-N-acetylmuramoyl-L-alanine + D-Glutamate <=> ADP + Orthophosphate + UDP-N-acetylmuramoyl-L-alanyl-D-glutamate (R02783, EC 6.3.2.9). Catalysed by UDP-N-acetylmuramoylalanine--D-glutamate ligase: J4G44_03590.
- UDP-N-acetylmuramoyl-L-alanyl-gamma-D-glutamyl-L-lysine <=> UDPMurNAc(oyl-L-Ala-D-gamma-Glu-L-Lys-D-Ala-D-Ala). ATP + UDP-N-acetylmuramoyl-L-alanyl-gamma-D-glutamyl-L-lysine + D-Alanyl-D-alanine <=> ADP + Orthophosphate + UDPMurNAc(oyl-L-Ala-D-gamma-Glu-L-Lys-D-Ala-D-Ala) (R04573, EC 6.3.2.10). Catalysed by UDP-N-acetylmuramoyl-tripeptide--D-alanyl-D-alanine ligase: murF.
- UDPMurNAc(oyl-L-Ala-D-gamma-Glu-L-Lys-D-Ala-D-Ala) <=> MurAc(oyl-L-Ala-D-gamma-Glu-L-Lys-D-Ala-D-Ala)-diphospho-undecaprenol. UDPMurNAc(oyl-L-Ala-D-gamma-Glu-L-Lys-D-Ala-D-Ala) + di-trans,poly-cis-Undecaprenyl phosphate <=> UMP + MurAc(oyl-L-Ala-D-gamma-Glu-L-Lys-D-Ala-D-Ala)-diphospho-undecaprenol (R05629, EC 2.7.8.13). Catalysed by phospho-N-acetylmuramoyl-pentapeptide-transferase: J4G44_01490.
- MurAc(oyl-L-Ala-D-gamma-Glu-L-Lys-D-Ala-D-Ala)-diphospho-undecaprenol <=> Undecaprenyl-diphospho-N-acetylmuramoyl-(N-acetylglucosamine)-L-alanyl-gamma-D-glutamyl-L-lysyl-D-alanyl-D-alanine. MurAc(oyl-L-Ala-D-gamma-Glu-L-Lys-D-Ala-D-Ala)-diphospho-undecaprenol + UDP-N-acetyl-alpha-D-glucosamine <=> Undecaprenyl-diphospho-N-acetylmuramoyl-(N-acetylglucosamine)-L-alanyl-gamma-D-glutamyl-L-lysyl-D-alanyl-D-alanine + UDP (R05662, EC 2.4.1.227). Catalysed by UDP-N-acetylglucosamine--N-acetylmuramyl-(pentapeptide) pyrophosphoryl-undecaprenol N-acetylglucosamine transferase: murG.
- XTP <=> Xanthosine 5'-phosphate. XTP + H2O <=> Xanthosine 5'-phosphate + Diphosphate (R02720, EC 3.6.1.66). Catalysed by XTP/dITP diphosphohydrolase: rdgB.
- Pantetheine <=> Pantetheine 4'-phosphate. ATP + Pantetheine <=> ADP + Pantetheine 4'-phosphate (R02971, EC 2.7.1.33). Catalysed by type III pantothenate kinase: J4G44_05370.
- UDP-N-acetylmuramoyl-L-alanine <=> UDP-N-acetylmuramate. ATP + UDP-N-acetylmuramate + L-Alanine <=> ADP + Orthophosphate + UDP-N-acetylmuramoyl-L-alanine (R03193, EC 6.3.2.8). Catalysed by UDP-N-acetylmuramate--alanine ligase: murC (J4G44_01935).
- 4-Trimethylammoniobutanal <=> 4-Trimethylammoniobutanoate. 4-Trimethylammoniobutanal + NAD+ + H2O <=> 4-Trimethylammoniobutanoate + NADH + H+ (R03283, EC 1.2.1.3). Catalysed by aldehyde dehydrogenase (NAD+): J4G44_08140.
- 3-(2,3-Dihydroxyphenyl)propanoate <=> 2-Hydroxy-6-oxonona-2,4-diene-1,9-dioate. 3-(2,3-Dihydroxyphenyl)propanoate + Oxygen <=> 2-Hydroxy-6-oxonona-2,4-diene-1,9-dioate (R04376, EC 1.13.11.16). Catalysed by 2,3-dihydroxyphenylpropionate 1,2-dioxygenase: J4G44_04435.
- 2-Carboxy-2,5-dihydro-5-oxofuran-2-acetate <=> 2-Oxo-2,3-dihydrofuran-5-acetate. 2-Carboxy-2,5-dihydro-5-oxofuran-2-acetate <=> 2-Oxo-2,3-dihydrofuran-5-acetate + CO2 (R03470, EC 4.1.1.44). Catalysed by 4-carboxymuconolactone decarboxylase: J4G44_10760.
- 3'-AMP <=> Adenosine. 3'-AMP + H2O <=> Adenosine + Orthophosphate (R01562, EC 3.1.3.6). Catalysed by 5'/3'-nucleotidase: surE.
- 3'-UMP <=> Uridine. 3'-UMP + H2O <=> Uridine + Orthophosphate (R01877, EC 3.1.3.6). Catalysed by 5'/3'-nucleotidase: surE.
- Carbamate <=> Carbamoyl phosphate. ATP + Carbamate <=> ADP + Carbamoyl phosphate (R01395, EC 6.3.5.5). Catalysed by carbamoyl-phosphate synthase large subunit: carB; carbamoyl-phosphate synthase small subunit: carA.
- Linoleate <=> Phosphatidylcholine. Phosphatidylcholine + H2O <=> 1-Acyl-sn-glycero-3-phosphocholine + Linoleate (R07064, EC 3.1.1.4). Catalysed by phospholipase A1/A2: J4G44_09160.
- Glutaminyl-tRNA <=> L-Glutamine. ATP + L-Glutamine + tRNA(Gln) <=> AMP + Diphosphate + Glutaminyl-tRNA (R03652, EC 6.1.1.18). Catalysed by glutaminyl-tRNA synthetase: J4G44_09400.
- Phylloquinone <=> Phylloquinol. Phylloquinone + NADH + H+ <=> Phylloquinol + NAD+ (R03816, EC 1.6.5.2). Catalysed by NAD(P)H dehydrogenase (quinone): wrbA, J4G44_05835.
- Glutaminyl-tRNA <=> L-Glutamyl-tRNA(Gln). Glutaminyl-tRNA + L-Glutamate + Orthophosphate + ADP <=> L-Glutamyl-tRNA(Gln) + L-Glutamine + ATP + H2O (R03905, EC 6.3.5.7). Catalysed by aspartyl-tRNA(Asn)/glutamyl-tRNA(Gln) amidotransferase subunit A: gatA (J4G44_11795); aspartyl-tRNA(Asn)/glutamyl-tRNA(Gln) amidotransferase subunit B: gatB (J4G44_11800); aspartyl-tRNA(Asn)/glutamyl-tRNA(Gln) amidotransferase subunit C: gatC (J4G44_11790).
- 3'-CMP <=> Cytidine. 3'-CMP + H2O <=> Cytidine + Orthophosphate (R02370, EC 3.1.3.6). Catalysed by 5'/3'-nucleotidase: surE.
- 3-Hydroxyisovaleryl-CoA <=> 3-Methylcrotonyl-CoA. 3-Hydroxyisovaleryl-CoA <=> 3-Methylcrotonyl-CoA + H2O (R04137, EC 4.2.1.17). Catalysed by 3-hydroxyacyl-CoA dehydrogenase / enoyl-CoA hydratase / 3-hydroxybutyryl-CoA epimerase: J4G44_05170; 3-hydroxyacyl-CoA dehydrogenase / enoyl-CoA hydratase / 3-hydroxybutyryl-CoA epimerase / enoyl-CoA isomerase: fadB.
- (2S,3S)-3-Hydroxy-2-methylbutanoyl-CoA <=> 2-Methylacetoacetyl-CoA. (2S,3S)-3-Hydroxy-2-methylbutanoyl-CoA + NAD+ <=> 2-Methylacetoacetyl-CoA + NADH + H+ (R04203, EC 1.1.1.35). Catalysed by 3-hydroxyacyl-CoA dehydrogenase / enoyl-CoA hydratase / 3-hydroxybutyryl-CoA epimerase: J4G44_05170; 3-hydroxyacyl-CoA dehydrogenase / enoyl-CoA hydratase / 3-hydroxybutyryl-CoA epimerase / enoyl-CoA isomerase: fadB.
- (2S,3S)-3-Hydroxy-2-methylbutanoyl-CoA <=> 2-Methylbut-2-enoyl-CoA. (2S,3S)-3-Hydroxy-2-methylbutanoyl-CoA <=> 2-Methylbut-2-enoyl-CoA + H2O (R04204, EC 4.2.1.17). Catalysed by 3-hydroxyacyl-CoA dehydrogenase / enoyl-CoA hydratase / 3-hydroxybutyryl-CoA epimerase: J4G44_05170; 3-hydroxyacyl-CoA dehydrogenase / enoyl-CoA hydratase / 3-hydroxybutyryl-CoA epimerase / enoyl-CoA isomerase: fadB.
- 2-Methylbut-2-enoyl-CoA <=> (S)-2-Methylbutanoyl-CoA. (S)-2-Methylbutanoyl-CoA + Acceptor <=> 2-Methylbut-2-enoyl-CoA + Reduced acceptor (R03172, EC 1.3.8.7). Catalysed by acyl-CoA dehydrogenase: J4G44_08795, J4G44_09245.
- Phenylpropanoate <=> cis-3-(Carboxy-ethyl)-3,5-cyclo-hexadiene-1,2-diol. Phenylpropanoate + Oxygen + NADH + H+ <=> cis-3-(Carboxy-ethyl)-3,5-cyclo-hexadiene-1,2-diol + NAD+ (R06782, EC 1.14.12.19). Catalysed by 3-phenylpropionate/trans-cinnamate dioxygenase ferredoxin reductase component: J4G44_04440; 3-phenylpropionate/trans-cinnamate dioxygenase subunit alpha: J4G44_04415; 3-phenylpropionate/trans-cinnamate dioxygenase subunit beta: J4G44_04420; 3-phenylpropionate/trans-cinnamate dioxygenase ferredoxin component: J4G44_04425.
- cis-3-(Carboxy-ethyl)-3,5-cyclo-hexadiene-1,2-diol <=> 3-(2,3-Dihydroxyphenyl)propanoate. cis-3-(Carboxy-ethyl)-3,5-cyclo-hexadiene-1,2-diol + NAD+ <=> 3-(2,3-Dihydroxyphenyl)propanoate + NADH + H+ (R06784, EC 1.3.1.87). Catalysed by 2,3-dihydroxy-2,3-dihydrophenylpropionate dehydrogenase: hcaB.
- 5-Hydroxyindoleacetaldehyde <=> 5-Hydroxyindoleacetate. 5-Hydroxyindoleacetaldehyde + NAD+ + H2O <=> 5-Hydroxyindoleacetate + H+ + NADH (R04903, EC 1.2.1.3). Catalysed by aldehyde dehydrogenase (NAD+): J4G44_08140.
- L-Selenocystathionine <=> Selenohomocysteine. L-Selenocystathionine + H2O <=> Selenohomocysteine + Ammonia + Pyruvate (R04941, EC 4.4.1.13). Catalysed by cysteine-S-conjugate beta-lyase: J4G44_00985.
- Selenohomocysteine <=> L-Selenomethionine. Selenohomocysteine + 5-Methyltetrahydropteroyltri-L-glutamate <=> L-Selenomethionine + Tetrahydropteroyltri-L-glutamate (R09365, EC 2.1.1.13, 2.1.1.14). Catalysed by 5-methyltetrahydrofolate--homocysteine methyltransferase: metH; 5-methyltetrahydropteroyltriglutamate--homocysteine methyltransferase: J4G44_11040.
- L-Selenomethionine <=> Selenomethionyl-tRNA(Met). ATP + L-Selenomethionine + tRNA(Met) <=> AMP + Diphosphate + Selenomethionyl-tRNA(Met) (R04773, EC 6.1.1.10). Catalysed by methionyl-tRNA synthetase: metG (J4G44_11540).
- Guanosine 3'-phosphate <=> Guanosine. Guanosine 3'-phosphate + H2O <=> Guanosine + Orthophosphate (R02148, EC 3.1.3.6). Catalysed by 5'/3'-nucleotidase: surE.
- trans-3-Chloroacrylic acid <=> trans-3-Chloroallyl aldehyde. trans-3-Chloroallyl aldehyde + H2O <=> trans-3-Chloroacrylic acid + 2 H+ (R05237, EC 1.2.1.3). Catalysed by aldehyde dehydrogenase (NAD+): J4G44_08140.
- trans-3-Chloroallyl aldehyde <=> trans-3-Chloro-2-propene-1-ol. trans-3-Chloro-2-propene-1-ol + NAD+ <=> trans-3-Chloroallyl aldehyde + NADH + H+ (R05233, EC 1.1.1.1). Catalysed by alcohol dehydrogenase: J4G44_05690, J4G44_09515; S-(hydroxymethyl)glutathione dehydrogenase / alcohol dehydrogenase: J4G44_08750; alcohol dehydrogenase: J4G44_07845.
- cis-3-Chloroacrylic acid <=> cis-3-Chloroallyl aldehyde. cis-3-Chloroallyl aldehyde + H2O <=> cis-3-Chloroacrylic acid + 2 H+ (R05238, EC 1.2.1.3). Catalysed by aldehyde dehydrogenase (NAD+): J4G44_08140.
- cis-3-Chloroallyl aldehyde <=> cis-3-Chloro-2-propene-1-ol. cis-3-Chloro-2-propene-1-ol + NAD+ <=> cis-3-Chloroallyl aldehyde + NADH + H+ (R05234, EC 1.1.1.1). Catalysed by alcohol dehydrogenase: J4G44_05690, J4G44_09515; S-(hydroxymethyl)glutathione dehydrogenase / alcohol dehydrogenase: J4G44_08750; alcohol dehydrogenase: J4G44_07845.
- Chloroacetic acid <=> Chloroacetaldehyde. Chloroacetaldehyde + NAD+ + H2O <=> Chloroacetic acid + NADH + H+ (R05286, EC 1.2.1.3). Catalysed by aldehyde dehydrogenase (NAD+): J4G44_08140.
- 1-(1-Alkenyl)-sn-glycero-3-phosphoethanolamine <=> O-1-Alk-1-enyl-2-acyl-sn-glycero-3-phosphoethanolamine. O-1-Alk-1-enyl-2-acyl-sn-glycero-3-phosphoethanolamine + H2O <=> 1-(1-Alkenyl)-sn-glycero-3-phosphoethanolamine + Carboxylate (R07379, EC 3.1.1.4). Catalysed by phospholipase A1/A2: J4G44_09160.
- 2-Fluorobenzoate <=> 2-Fluorocyclohexadiene-cis,cis-1,2-diol-1-carboxylate. 2-Fluorobenzoate + NADH + H+ + Oxygen <=> 2-Fluorocyclohexadiene-cis,cis-1,2-diol-1-carboxylate + NAD+ (R08100, EC 1.14.12.10). Catalysed by benzoate/toluate 1,2-dioxygenase subunit alpha: benA; benzoate/toluate 1,2-dioxygenase subunit beta: benB; benzoate/toluate 1,2-dioxygenase reductase component: J4G44_08920.
- 3-Fluorobenzoate <=> 5-Fluorocyclohexadiene-cis,cis-1,2-diol-1-carboxylate. 3-Fluorobenzoate + NADH + H+ + Oxygen <=> 5-Fluorocyclohexadiene-cis,cis-1,2-diol-1-carboxylate + NAD+ (R08109, EC 1.14.12.10). Catalysed by benzoate/toluate 1,2-dioxygenase subunit alpha: benA; benzoate/toluate 1,2-dioxygenase subunit beta: benB; benzoate/toluate 1,2-dioxygenase reductase component: J4G44_08920.
- 5-Fluorocyclohexadiene-cis,cis-1,2-diol-1-carboxylate <=> 4-Fluorocatechol. 5-Fluorocyclohexadiene-cis,cis-1,2-diol-1-carboxylate + NAD+ <=> 4-Fluorocatechol + NADH + CO2 + H+ (R08112, EC 1.3.1.25). Catalysed by dihydroxycyclohexadiene carboxylate dehydrogenase: J4G44_08925.
- 4-Fluorocatechol <=> 3-Fluoro-cis,cis-muconate. 4-Fluorocatechol + Oxygen <=> 3-Fluoro-cis,cis-muconate (R08115, EC 1.13.11.1). Catalysed by catechol 1,2-dioxygenase: catA.
- 3-Fluoro-cis,cis-muconate <=> 4-Fluoromuconolactone (R08116, EC 5.5.1.1). Catalysed by muconate cycloisomerase: J4G44_08895.
- 4-Fluorobenzoate <=> 4-Fluorocyclohexadiene-cis,cis-1,2-diol-1-carboxylate. 4-Fluorobenzoate + NADH + H+ + Oxygen <=> 4-Fluorocyclohexadiene-cis,cis-1,2-diol-1-carboxylate + NAD+ (R08110, EC 1.14.12.10). Catalysed by benzoate/toluate 1,2-dioxygenase subunit alpha: benA; benzoate/toluate 1,2-dioxygenase subunit beta: benB; benzoate/toluate 1,2-dioxygenase reductase component: J4G44_08920.
- 4-Fluorocyclohexadiene-cis,cis-1,2-diol-1-carboxylate <=> 4-Fluorocatechol. 4-Fluorocyclohexadiene-cis,cis-1,2-diol-1-carboxylate + NAD+ <=> 4-Fluorocatechol + NADH + CO2 + H+ (R08113, EC 1.3.1.25). Catalysed by dihydroxycyclohexadiene carboxylate dehydrogenase: J4G44_08925.
- Propan-2-ol <=> Acetone. Propan-2-ol + NAD+ <=> Acetone + NADH + H+ (R10703, EC 1.1.1.-). Catalysed by alcohol dehydrogenase: J4G44_02520.
- (S)-2-Aminobutanoate <=> 2-Oxobutanoate. (S)-2-Aminobutanoate + 2-Oxoglutarate <=> 2-Oxobutanoate + L-Glutamate (R10991, EC 2.6.1.42). Catalysed by branched-chain amino acid aminotransferase: J4G44_00105.
- (S)-2-Aminobutanoate <=> gamma-L-Glutamyl-L-2-aminobutyrate. ATP + L-Glutamate + (S)-2-Aminobutanoate <=> ADP + Orthophosphate + gamma-L-Glutamyl-L-2-aminobutyrate (R10993, EC 6.3.2.2). Catalysed by glutamate---cysteine ligase: J4G44_02080.
- gamma-L-Glutamyl-L-2-aminobutyrate <=> Ophthalmate. ATP + gamma-L-Glutamyl-L-2-aminobutyrate + Glycine <=> ADP + Orthophosphate + Ophthalmate (R10994, EC 6.3.2.3). Catalysed by glutathione synthase: gshB.
- H. pylori KDO2-lipid IVA <=> Stearoyl-KDO2-lipid IVA. Octadecanoyl-[acyl-carrier protein] + H. pylori KDO2-lipid IVA <=> Stearoyl-KDO2-lipid IVA + Acyl-carrier protein (R12193, EC 2.3.1.-). Catalysed by Kdo2-lipid IVA lauroyltransferase/acyltransferase: J4G44_04585, J4G44_06675.
- Acyl-[acyl-carrier protein] + Malonyl-[acyl-carrier protein] <=> 3-Oxoacyl-[acyl-carrier protein] + CO2 + Acyl-carrier protein (R02768, EC 2.3.1.41). Catalysed by 3-oxoacyl-[acyl-carrier-protein] synthase I: J4G44_12110.

Other genes on the map:
- cydX (J4G44_09205): cytochrome bd-I oxidase subunit CydX [K00424; EC 7.1.1.7]
- J4G44_00155: acyl-CoA desaturase [K00507; EC 1.14.19.1]
- atpB (J4G44_03210): F0F1 ATP synthase subunit A [K02108]
- J4G44_03220: F0F1 ATP synthase subunit B [K02109]
- atpE (J4G44_03215): F0F1 ATP synthase subunit C [K02110]
- J4G44_03230: F0F1 ATP synthase subunit alpha [K02111; EC 7.1.2.2, 7.2.2.1]
- atpD (J4G44_03240): F0F1 ATP synthase subunit beta [K02112; EC 7.1.2.2, 7.2.2.1]
- J4G44_03225: F0F1 ATP synthase subunit delta [K02113]
- J4G44_03245: F0F1 ATP synthase subunit epsilon [K02114]
- atpG (J4G44_03235): F0F1 ATP synthase subunit gamma [K02115]
- cyoC (J4G44_09760): cytochrome o ubiquinol oxidase subunit III [K02299]
- J4G44_09765: cytochrome o ubiquinol oxidase subunit IV [K02300]
- ftsI (J4G44_01505): penicillin-binding protein PBP3 [K03587; EC 3.4.16.4]
- mtgA (J4G44_06250): monofunctional biosynthetic peptidoglycan transglycosylase [K03814; EC 2.4.99.28]
- mrcB (J4G44_10235): penicillin-binding protein 1B [K05365; EC 2.4.99.28, 3.4.16.4]
- ponA (J4G44_01480): penicillin-binding protein PBP1a [K05366; EC 2.4.99.28, 3.4.16.4]
- mrdA (J4G44_11235): penicillin-binding protein 2 [K05515; EC 3.4.16.4]
- dacC (J4G44_07130): D-alanyl-D-alanine carboxypeptidase PBP5/6 [K07258; EC 3.4.16.4]
- J4G44_10170: D-alanyl-D-alanine carboxypeptidase [K07258; EC 3.4.16.4]
- J4G44_10080: acyl-CoA desaturase [K22769; EC 1.14.19.-]
- J4G44_10085: ferredoxin reductase [K22770]

Name of this pathway: Metabolic pathways - Acinetobacter towneri
KEGG pathway atg01100

Modules complete in this genome:
- Lysine biosynthesis, DAP dehydrogenase pathway, aspartate => lysine (M00526)
- Valine/isoleucine biosynthesis, pyruvate => valine / 2-oxobutanoate => isoleucine (M00019)
- Serine biosynthesis, glycerate-3P => serine (M00020)
- Cysteine biosynthesis, serine => cysteine (M00021)
- Shikimate pathway, phosphoenolpyruvate + erythrose-4P => chorismate (M00022)
- Tryptophan biosynthesis, chorismate => tryptophan (M00023)
- Tetrahydrofolate biosynthesis, GTP => THF (M00126)
- Histidine biosynthesis, PRPP => histidine (M00026)
- Ornithine biosynthesis, glutamate => ornithine (M00028)
- De novo purine biosynthesis, PRPP + glutamine => IMP (M00048)
- Adenine ribonucleotide biosynthesis, IMP => ADP,ATP (M00049)
- Guanine ribonucleotide biosynthesis, IMP => GDP,GTP (M00050)
- Pyrimidine ribonucleotide biosynthesis, UMP => UDP/UTP,CDP/CTP (M00052)
- Deoxyribonucleotide biosynthesis, ADP/GDP/CDP/UDP => dATP/dGTP/dCTP/dUTP (M00053)
- beta-Oxidation, acyl-CoA synthesis (M00086)
- CMP-KDO biosynthesis, ribulose-5P => CMP-KDO (M00063)
- Cytochrome bd ubiquinol oxidase (M00153)
- NADH:quinone oxidoreductase, prokaryotes (M00144)
- Succinate dehydrogenase, prokaryotes (M00149)
- Citrate cycle, first carbon oxidation, oxaloacetate => 2-oxoglutarate (M00010)
- Citrate cycle, second carbon oxidation, 2-oxoglutarate => oxaloacetate (M00011)
- Glyoxylate cycle (M00012)
- Gluconeogenesis, oxaloacetate => fructose-6P (M00003)
- PRPP biosynthesis, ribose-5P => PRPP (M00005)
- Glutathione biosynthesis, glutamate => glutathione (M00118)
- Pentose phosphate pathway, non-oxidative phase, fructose-6P => ribose-5P (M00007)
- Citrate cycle (TCA cycle, Krebs cycle) (M00009)
- Proline biosynthesis, glutamate => proline (M00015)
- Lysine biosynthesis, succinyl-DAP pathway, aspartate => lysine (M00016)
- Threonine biosynthesis, aspartate => homoserine => threonine (M00018)
- Coenzyme A biosynthesis, pantothenate => CoA (M00120)
- Heme biosynthesis, plants and bacteria, glutamate => heme (M00121)
- Biotin biosynthesis, pimeloyl-ACP/CoA => biotin (M00123)
- Benzene degradation, benzene => catechol (M00548)
- Cytochrome o ubiquinol oxidase (M00417)
- Benzoate degradation, benzoate => catechol / methylbenzoate => methylcatechol (M00551)
- Catechol ortho-cleavage, catechol => 3-oxoadipate (M00568)
- Isoleucine biosynthesis, threonine => 2-oxobutanoate => isoleucine (M00570)
- Pimeloyl-ACP biosynthesis, BioC-BioH pathway, malonyl-ACP => pimeloyl-ACP (M00572)
- F-type ATPase, prokaryotes and chloroplasts (M00157)
- Phosphate acetyltransferase-acetate kinase pathway, acetyl-CoA => acetate (M00579)
- Leucine biosynthesis, 2-oxoisovalerate => 2-oxoisocaproate (M00432)
- Fatty acid biosynthesis, elongation (M00083)
- CAM (Crassulacean acid metabolism), dark (M00168)
- Pyruvate oxidation, pyruvate => acetyl-CoA (M00307)
- beta-Oxidation (M00087)
- Phosphatidylethanolamine (PE) biosynthesis, PA => PS => PE (M00093)
- Arginine biosynthesis, ornithine => arginine (M00844)
- Siroheme biosynthesis, glutamyl-tRNA => siroheme (M00846)
- Lipoic acid biosynthesis, plants and bacteria, octanoyl-ACP => dihydrolipoyl-E2/H (M00881)
- Pyrimidine deoxyribonucleotide biosynthesis, UDP => dTTP (M00938)
- UDP-GlcNAc biosynthesis, prokaryotes, Fru-6P => UDP-GlcNAc (M00909)
- UDP-MurNAc biosynthesis, Fru-6P => UDP-MurNAc (M00995)
- PreQ1 biosynthesis, GTP => 7-Aminomethyl-7-deazaguanine (M00988)
- UDP-ManNAcA biosynthesis, UDP-GlcNAc => UDP-ManNAcA (M01014)
- UDP-MurNAc biosynthesis, anhMurNAc => UDP-MurNAc (M00996)
- Methylcitrate cycle (M00982)

Related pathways:
- Glycolysis / Gluconeogenesis; Citrate cycle (TCA cycle); Pentose phosphate pathway; Pentose and glucuronate interconversions; Fructose and mannose metabolism; Galactose metabolism; Ascorbate and aldarate metabolism; Fatty acid biosynthesis; Fatty acid degradation; Ubiquinone and other terpenoid-quinone biosynthesis; Oxidative phosphorylation; Arginine biosynthesis; Purine metabolism; Pyrimidine metabolism; Alanine, aspartate and glutamate metabolism; Tetracycline biosynthesis; Glycine, serine and threonine metabolism; Monobactam biosynthesis; Cysteine and methionine metabolism; Valine, leucine and isoleucine degradation; Valine, leucine and isoleucine biosynthesis; Lysine biosynthesis; Lysine degradation; Arginine and proline metabolism; Carbapenem biosynthesis; Histidine metabolism; Tyrosine metabolism; Phenylalanine metabolism; Chlorocyclohexane and chlorobenzene degradation; Benzoate degradation; Fluorobenzoate degradation; Tryptophan metabolism; Phenylalanine, tyrosine and tryptophan biosynthesis; Novobiocin biosynthesis; beta-Alanine metabolism; Taurine and hypotaurine metabolism; Selenocompound metabolism; Cyanoamino acid metabolism; D-Amino acid metabolism; Glutathione metabolism; Starch and sucrose metabolism; Amino sugar and nucleotide sugar metabolism; Streptomycin biosynthesis; Polyketide sugar unit biosynthesis; Acarbose and validamycin biosynthesis; Lipopolysaccharide biosynthesis; O-Antigen nucleotide sugar biosynthesis; Exopolysaccharide biosynthesis; Peptidoglycan biosynthesis; Teichoic acid biosynthesis; Glycerolipid metabolism; Inositol phosphate metabolism; Glycerophospholipid metabolism; Ether lipid metabolism; alpha-Linolenic acid metabolism; Sphingolipid metabolism; Pyruvate metabolism; Dioxin degradation; Xylene degradation; Toluene degradation; Chloroalkane and chloroalkene degradation; Naphthalene degradation; Aminobenzoate degradation; Glyoxylate and dicarboxylate metabolism; Nitrotoluene degradation; Propanoate metabolism; Styrene degradation; Butanoate metabolism; C5-Branched dibasic acid metabolism; One carbon pool by folate; Methane metabolism; Carbon fixation by Calvin cycle; Other carbon fixation pathways; Thiamine metabolism; Riboflavin metabolism; Vitamin B6 metabolism; Nicotinate and nicotinamide metabolism; Pantothenate and CoA biosynthesis; Biotin metabolism; Lipoic acid metabolism; Folate biosynthesis; Porphyrin metabolism; Terpenoid backbone biosynthesis; Limonene degradation; Pinene, camphor and geraniol degradation; Nitrogen metabolism; Sulfur metabolism; Caprolactam degradation; Biosynthesis of various plant secondary metabolites; Biosynthesis of unsaturated fatty acids; Biosynthesis of vancomycin group antibiotics
